One subsystem of SRR9205690.asm1 (Gibbons-Lab/2021_microbiome_course_data), a genome-scale metabolic model of an organism or community that the file does not name: 3 reactions and 5 genes.
The model file names no subsystems; reactions are grouped by the subsystem or pathway that their identifiers have in BiGG, VMH, KEGG or MetaCyc, so a group may be only a fragment of its pathway.

- 7,8-Dihydrofolate + H+ + Nicotinamide adenine dinucleotide - reduced → Nicotinamide adenine dinucleotide + 5,6,7,8-Tetrahydrofolate in the cytosol. Dihydrofolate reductase (NAD+) (EC 1.5.1.3), encoded by k141_35_133 or k141_35_134. KEGG R00936; MetaNetX MNXR97402.
- S Aminomethyldihydrolipoylprotein CH6NS2X + 5,6,7,8-Tetrahydrofolate → Dihydrolipolprotein H2S2X + 5,10-Methylenetetrahydrofolate + Ammonium in the cytosol. Glycine cleavage complex (EC 2.1.2.10), encoded by k141_35_208 or k141_62_403. KEGG R04125; MetaNetX MNXR100068.
- N1-(5-Phospho-D-ribosyl)glycinamide + H2O + 5,10-Methenyltetrahydrofolate → N2-Formyl-N1-(5-phospho-D-ribosyl)glycinamide + 2 H+ + 5,6,7,8-Tetrahydrofolate in the cytosol. FGFT_1, encoded by k141_35_16.

Genes: k141_35_133, k141_35_134, k141_35_16, k141_35_208, k141_62_403

Subsystem: One carbon pool by folate